Transport, extracellular in Helicobacter pylori 26695
Subsystem of iIT341 (opencobra/m_model_collection), a genome-scale metabolic model of Helicobacter pylori 26695. It holds 36 reactions and 15 genes.
The model file names no subsystems; reactions are grouped by the subsystem or pathway that their identifiers have in BiGG, VMH, KEGG or MetaCyc, so a group may be only a fragment of its pathway.

reaction | equation | compartment | EC | gene rule | PMID
ACACt2: acetoacetate transport via proton symport | Acetoacetate [extraorganism] + H+ [extraorganism] <-> H+ [cytosol] + Acetoacetate [cytosol] | several | - | - | -
ACALDt: acetaldehyde reversible transport | Acetaldehyde [extraorganism] <-> Acetaldehyde [cytosol] | several | - | - | -
ACt2r: acetate reversible transport via proton symport | H+ [extraorganism] + Acetate [extraorganism] <-> Acetate [cytosol] + H+ [cytosol] | several | - | - | -
ADEt2: adenine transport in via proton symport | H+ [extraorganism] + Adenine [extraorganism] -> Adenine [cytosol] + H+ [cytosol] | several | - | - | -
AKGt2r: 2-oxoglutarate reversible transport via symport | 2-Oxoglutarate [extraorganism] + H+ [extraorganism] <-> 2-Oxoglutarate [cytosol] + H+ [cytosol] | several | - | HP1091 | -
ALAt2: L-alanine transport in via proton symport | L-Alanine [extraorganism] + H+ [extraorganism] -> L-Alanine [cytosol] + H+ [cytosol] | several | - | HP0942 | -
ALAt4: Alanine-Sodium symporter | L-Alanine [extraorganism] + Sodium [extraorganism] -> Sodium [cytosol] + L-Alanine [cytosol] | several | - | HP0942 | -
ARGt2r: L-arganine reversible transport via proton symport | L-Arginine [extraorganism] + H+ [extraorganism] <-> L-Arginine [cytosol] + H+ [cytosol] | several | - | HP1017 | -
CO2t: CO2 transporter via diffusion | CO2 [extraorganism] <-> CO2 [cytosol] | several | - | - | -
DADNt2: deoxyadenosine transport in via proton symport | Deoxyadenosine [extraorganism] + H+ [extraorganism] -> H+ [cytosol] + Deoxyadenosine [cytosol] | several | - | HP1180 | -
DCYTt2: deoxycytidine transport in via proton symport | Deoxycytidine [extraorganism] + H+ [extraorganism] -> H+ [cytosol] + Deoxycytidine [cytosol] | several | - | HP1180 | -
DURIt2: deoxyuridine transport in via proton symport | H+ [extraorganism] + Deoxyuridine [extraorganism] -> Deoxyuridine [cytosol] + H+ [cytosol] | several | - | HP1180 | -
ETOHt2r: ethanol reversible transport via proton symport | H+ [extraorganism] + Ethanol [extraorganism] <-> Ethanol [cytosol] + H+ [cytosol] | several | - | - | -
FORt: formate transport via diffusion | Formate [extraorganism] <-> Formate [cytosol] | several | - | - | -
GLCt2: D-glucose transport in via proton symport | D-Glucose [extraorganism] + H+ [extraorganism] -> H+ [cytosol] + D-Glucose [cytosol] | several | - | HP1174 | -
GLYt2: glycine transport in via proton symport | Glycine [extraorganism] + H+ [extraorganism] -> H+ [cytosol] + Glycine [cytosol] | several | - | HP0942 | -
GSNt2: guanosine transport in via proton symport | Guanosine [extraorganism] + H+ [extraorganism] -> H+ [cytosol] + Guanosine [cytosol] | several | - | - | -
GUAt: Guanine transport | Guanine [extraorganism] <-> Guanine [cytosol] | several | - | - | -
H2Ot: H2O transport via diffusion | H2O [extraorganism] <-> H2O [cytosol] | several | - | - | -
HYXNt: Hypoxanthine transport | Hypoxanthine [extraorganism] <-> Hypoxanthine [cytosol] | several | - | - | -
LYSt2r: L-lysine reversible transport via proton symport | L-Lysine [extraorganism] + H+ [extraorganism] <-> L-Lysine [cytosol] + H+ [cytosol] | several | - | - | -
L_LACt2r: L-lactate reversible transport via proton symport | L-Lactate [extraorganism] + H+ [extraorganism] <-> L-Lactate [cytosol] + H+ [cytosol] | several | - | HP0141 and HP0140 | -
NAt3_1: sodium proton antiporter (H:NA is 1:1) | Sodium [cytosol] + H+ [extraorganism] <-> H+ [cytosol] + Sodium [extraorganism] | several | - | HP1552 or HP1183 | -
NH4t: ammonia reversible transport | Ammonium [extraorganism] <-> Ammonium [cytosol] | several | - | - | -
NMNTP: nmntp | NMN [extraorganism] + H+ [extraorganism] -> H+ [cytosol] + NMN [cytosol] | several | - | HP1290 | -
NOt: NO transport (diffusion) | Nitric oxide [extraorganism] <-> Nitric oxide [cytosol] | several | - | - | -
O2t: o2 transport (diffusion) | O2 [extraorganism] <-> O2 [cytosol] | several | - | - | -
ORNt2r: orntithine reversible transport in via proton symport | Ornithine [extraorganism] + H+ [extraorganism] <-> H+ [cytosol] + Ornithine [cytosol] | several | - | HP1017 | -
OROATP: oroatp | H+ [extraorganism] + Orotate [extraorganism] -> Orotate [cytosol] + H+ [cytosol] | several | - | - | -
PIt2r: phosphate reversible transport via symport | H+ [extraorganism] + Phosphate [extraorganism] <-> Phosphate [cytosol] + H+ [cytosol] | several | - | HP1491 | -
PROt2r: L-proline reversible transport via proton symport | H+ [extraorganism] + L-Proline [extraorganism] <-> L-Proline [cytosol] + H+ [cytosol] | several | - | HP0936 | -
PROt4r: proline transporter | Sodium [extraorganism] + L-Proline [extraorganism] <-> Sodium [cytosol] + L-Proline [cytosol] | several | - | HP0055 | -
PYRt2r: pyruvate reversible transport via proton symport | H+ [extraorganism] + Pyruvate [extraorganism] <-> Pyruvate [cytosol] + H+ [cytosol] | several | - | - | -
SUCCt2r: succinate transport via proton symport | Succinate [extraorganism] + H+ [extraorganism] <-> H+ [cytosol] + Succinate [cytosol] | several | - | HP0724 | -
UREAt: Urea transport via facilitate diffusion | Urea [extraorganism] <-> Urea [cytosol] | several | - | HP0071 | -
URIt2: uridine transport in via proton symport | Uridine [extraorganism] + H+ [extraorganism] -> H+ [cytosol] + Uridine [cytosol] | several | - | HP1180 | -